One subsystem of iCW773 (harounbensaadi/GSM-Corynebacterium-glutamicum), a genome-scale metabolic model of Corynebacterium glutamicum ATCC 13032: 37 reactions and 30 genes.
The model file names no subsystems; reactions are grouped by the subsystem or pathway that their identifiers have in BiGG, VMH, KEGG or MetaCyc, so a group may be only a fragment of its pathway.

- ADP [cytosol] + 4 H+ [extracellular space] + Phosphate [cytosol] <-> ATP [cytosol] + H2O [cytosol] + 3 H+ [cytosol]. ATP synthase (four protons for one ATP) (EC 3.6.3.14), encoded by cg1362 and cg1362 and cg1364 and cg1365 and cg1366 and cg1367 and cg1368 and cg1369.
- ATP + CoA + L_Carnitine -> ADP + L-Carnitinyl-CoA + Phosphate in the cytosol. Carnitine-CoA Ligase, encoded by cg1353. Closed in the default model.
- ATP + CoA + D_Carnitine -> ADP + D-carnitinyl-CoA + Phosphate in the cytosol. D_Carnitine-CoA Ligase, encoded by cg1353. Closed in the default model.
- ATP + CoA + crotonobetaine -> ADP + Crotonobetainyl-CoA + Phosphate in the cytosol. Crotonobetaine-CoA Ligase, encoded by cg1353. Closed in the default model.
- 2 H+ [cytosol] + 0.5 O2 [cytosol] + UbiquinoL_8 [cytosol] -> H2O [cytosol] + 2 H+ [extracellular space] + Ubiquinone-8 [cytosol]. cytochrome oxidase bd (ubiquinoL_8: 2 protons), encoded by cg2406 and cg2409 and cg2780.
- 4 H+ [cytosol] + 0.5 O2 [cytosol] + UbiquinoL_8 [cytosol] -> H2O [cytosol] + 4 H+ [extracellular space] + Ubiquinone-8 [cytosol]. cytochrome oxidase bo3 (ubiquinoL_8: 4 protons), encoded by cg2406 and cg2409 and cg2780.
- Formate [extracellular space] + 2 H+ [cytosol] + Ubiquinone-8 [cytosol] -> CO2 [cytosol] + H+ [extracellular space] + UbiquinoL_8 [cytosol]. formate dehydrogenase (quinone-8), encoded by cg0616 or cg0618. Closed in the default model.
- Glycerol 3-phosphate + Ubiquinone-8 -> Dihydroxyacetone phosphate + UbiquinoL_8 in the cytosol. glyceroL_3-phosphate dehydrogenase (ubiquinone-8), encoded by cg1853.
- H2 [cytosol] + 2 H+ [cytosol] + Ubiquinone-8 [cytosol] -> 2 H+ [extracellular space] + UbiquinoL_8 [cytosol]. hydrogenase (ubiquinone-8: 2 protons), no gene assigned. Closed in the default model.
- D_Lactate + Ubiquinone-8 -> Pyruvate + UbiquinoL_8 in the cytosol. D_lactate dehydrogenase, encoded by cg1027.
- H2O + Pyruvate + Ubiquinone-8 -> Acetate + CO2 + UbiquinoL_8 in the cytosol. pyruvate oxidase, encoded by cg2891.
- 4 H+ [cytosol] + NADH [cytosol] + Ubiquinone-8 [cytosol] -> 3 H+ [extracellular space] + NAD+ [cytosol] + UbiquinoL_8 [cytosol]. NADH dehydrogenase (ubiquinone-8 & 3 protons) (EC 1.6.5.3), encoded by cg0326.
- H+ + NADH + Ubiquinone-8 -> NAD+ + UbiquinoL_8 in the cytosol. NADH dehydrogenase (ubiquinone-8 ), encoded by cg0404.
- H+ + NADPH + Ubiquinone-8 -> NADP+ + UbiquinoL_8 in the cytosol. NADPH Quinone Reductase (Ubiquinone-8), encoded by cg1771 or cg2795 or cg3332 or cg0251.
- 2 H+ [cytosol] + Nitrate [cytosol] + UbiquinoL_8 [cytosol] -> H2O [cytosol] + 2 H+ [extracellular space] + Nitrite [cytosol] + Ubiquinone-8 [cytosol]. Nitrate reductase (UbiquinoL_8), encoded by cg1341 and cg1342 and cg1343 and cg1344. Closed in the default model.
- 5 H+ + 3 NADH + Nitrite -> 2 H2O + 3 NAD+ + Ammonium in the cytosol. nitrite Reductase (NADH) (EC 1.7.1.15, 1.7.1.4), no gene assigned. Closed in the default model.
- Ubiquinone-8 + Succinate -> Fumarate + UbiquinoL_8 in the cytosol. succinate dehydrogenase (irreversible), no gene assigned.
- H+ + NADPH + Oxidized thioredoxin -> NADP+ + Reduced thioredoxin in the cytosol. thioredoxin reductase (NADPH) (EC 1.6.4.5, 1.8.1.9), encoded by cg3422 and cg3299.
- L_Lactate + Ubiquinone-8 -> Pyruvate + UbiquinoL_8 in the cytosol. L_Lactate dehydrogenase (ubiquinone) (EC 1.1.2.3), encoded by cg3227.
- 2 H+ [cytosol] + Menaquinol 8 [cytosol] + 0.5 O2 [cytosol] -> H2O [cytosol] + 2 H+ [extracellular space] + Menaquinone 8 [cytosol]. cytochrome oxidase bd (menaquinoL_8: 2 protons), encoded by cg2406 and cg2409 and cg2780.
- Formate [extracellular space] + 2 H+ [cytosol] + Menaquinone 8 [cytosol] -> CO2 [cytosol] + H+ [extracellular space] + Menaquinol 8 [cytosol]. Formate Dehydrogenase (menaquinone-8), encoded by cg0616 or cg0618. Closed in the default model.
- Dimethyl sulfoxide [extracellular space] + Menaquinol 8 [cytosol] -> Dimethyl sulfide [extracellular space] + H2O [extracellular space] + Menaquinone 8 [cytosol]. Dimethyl sulfoxide reductase (Menaquinol 8), no gene assigned. Closed in the default model.
- Glycerol 3-phosphate + Menaquinone 8 -> Dihydroxyacetone phosphate + Menaquinol 8 in the cytosol. glyceroL_3-phosphate dehydrogenase (menaquinone-8), no gene assigned.
- 2 H+ [cytosol] + Menaquinol 8 [cytosol] + Nitrate [cytosol] -> H2O [cytosol] + 2 H+ [extracellular space] + Menaquinone 8 [cytosol] + Nitrite [cytosol]. Nitrate reductase (MenaquinoL_8), no gene assigned. Closed in the default model.
- H2 [cytosol] + 2 H+ [cytosol] + Menaquinone 8 [cytosol] -> 2 H+ [extracellular space] + Menaquinol 8 [cytosol]. Hydrogenase (menaquinone8: 2 protons), no gene assigned. Closed in the default model.
- H+ [extracellular space] + Menaquinol 8 [cytosol] + Trimethylamine N-oxide [extracellular space] -> H2O [extracellular space] + Menaquinone 8 [cytosol] + trimethylamine [extracellular space]. Trimethylamine N-oxide reductase (menaquinol 8), no gene assigned. Closed in the default model.
- H+ + Menaquinone 8 + NADH -> Menaquinol 8 + NAD+ in the cytosol. NADH dehydrogenase (menaquinone-8 & 0 protons), encoded by cg1656.
- 4 H+ [cytosol] + Menaquinone 8 [cytosol] + NADH [cytosol] -> 3 H+ [extracellular space] + Menaquinol 8 [cytosol] + NAD+ [cytosol]. NADH dehydrogenase (menaquinone-8 & 3 protons) (EC 1.6.5.3), encoded by cg0326.
- H+ + Menaquinone 8 + NADPH -> Menaquinol 8 + NADP+ in the cytosol. NADPH Quinone Reductase (Menaquinone-8), encoded by cg1771 or cg2795 or cg3332 or cg0251.
- L_Lactate + Menaquinone 8 -> Menaquinol 8 + Pyruvate in the cytosol. L_Lactate dehydrogenase (menaquinone) (EC 1.1.2.3), encoded by cg3227.
- 2_Demethylmenaquinol 8 [cytosol] + Dimethyl sulfoxide [extracellular space] -> 2_Demethylmenaquinone 8 [cytosol] + Dimethyl sulfide [extracellular space] + H2O [extracellular space]. Dimethyl sulfoxide reductase (Demethylmenaquinol 8), no gene assigned. Closed in the default model.
- 2_Demethylmenaquinone 8 + Glycerol 3-phosphate -> 2_Demethylmenaquinol 8 + Dihydroxyacetone phosphate in the cytosol. glyceroL_3-phosphate dehydrogenase (demethylmenaquinone-8) (EC 1.1.99.5), no gene assigned.
- 2_Demethylmenaquinol 8 [cytosol] + H+ [extracellular space] + Trimethylamine N-oxide [extracellular space] -> 2_Demethylmenaquinone 8 [cytosol] + H2O [extracellular space] + trimethylamine [extracellular space]. Trimethylamine N-oxide reductase (demethylmenaquinol 8), no gene assigned. Closed in the default model.
- 2_Demethylmenaquinone 8 [cytosol] + H2 [cytosol] + 2 H+ [cytosol] -> 2_Demethylmenaquinol 8 [cytosol] + 2 H+ [extracellular space]. Hydrogenase (Demethylmenaquinone-8: 2 protons) (EC 1.18.99.1), no gene assigned. Closed in the default model.
- 2_Demethylmenaquinone 8 [cytosol] + 4 H+ [cytosol] + NADH [cytosol] -> 2_Demethylmenaquinol 8 [cytosol] + 3 H+ [extracellular space] + NAD+ [cytosol]. NADH dehydrogenase (demethylmenaquinone-8 & 3 protons) (EC 1.6.5.3), encoded by cg0326.
- 2_Demethylmenaquinone 8 + H+ + NADH -> 2_Demethylmenaquinol 8 + NAD+ in the cytosol. NADH dehydrogenase (demethylmenaquinone-8 & 0 protons), no gene assigned.
- 2_Demethylmenaquinone 8 + H+ + NADPH -> 2_Demethylmenaquinol 8 + NADP+ in the cytosol. NADPH Quinone Reductase (2_Demethylmenaquinone-8), encoded by cg1771 or cg2795 or cg3332 or cg0251.

Subsystem: Oxidative Phosphorylation